Thiamine metabolism in Staphylococcus aureus (strain ECT-R 2)
Subsystem of Path2Models BMID000000142376, a genome-scale metabolic model of Staphylococcus aureus (strain ECT-R 2). It holds 7 reactions and 8 genes.
The model assigns no subsystems; reactions are grouped by the KEGG pathway of their KEGG reaction, so a group may be only a fragment of its pathway. Arrows are two-way because the pipeline did not curate directions.

- H2O + Thiamine <=> H(+) + 4-amino-5-hydroxymethyl-2-methylpyrimidine + 5-(2-hydroxyethyl)-4-methylthiazole in the intracellular. Thiamin hydrolase (EC 3.5.99.2), encoded by ECTR2_1950.
- H(+) + ADP + 4-amino-2-methyl-5-phosphonatomethylpyrimidine(2-) <=> ATP + 4-amino-5-hydroxymethyl-2-methylpyrimidine in the intracellular. ATP:4-amino-5-hydroxymethyl-2-methylpyrimidine 5-phosphotransferase (EC 2.7.1.49), encoded by ECTR2_1949.
- H(+) + ADP + 4-methyl-5-(2-phosphonatooxyethyl)thiazole(2-) <=> ATP + 5-(2-hydroxyethyl)-4-methylthiazole in the intracellular. ATP:4-methyl-5-(2-hydroxyethyl)-thiazole 2-phosphotransferase (EC 2.7.1.50), encoded by ECTR2_1948.
- L-cysteine zwitterion + [Enzyme]-cysteine <=> L-alanine zwitterion + [Enzyme]-S-sulfanylcysteine in the intracellular. L-cysteine:[ThiI] sulfurtransferase (EC 2.8.1.7), encoded by ECTR2_1471 or ECTR2_1556 or ECTR2_771.
- [Enzyme]-S-sulfanylcysteine + C15813 <=> C15814 in the intracellular. R07461, encoded by ECTR2_1555.
- 2-Methyl-4-amino-5-hydroxymethylpyrimidine diphosphate + ADP <=> ATP + 4-amino-2-methyl-5-phosphonatomethylpyrimidine(2-) in the intracellular. ATP:4-amino-2-methyl-5-phosphomethylpyrimidine phosphotransferase (EC 2.7.4.7), encoded by ECTR2_1949.
- H(+) + 2-Methyl-4-amino-5-hydroxymethylpyrimidine diphosphate + 4-methyl-5-(2-phosphonatooxyethyl)thiazole(2-) <=> diphosphate(3-) + thiamine(1+) monophosphate(2-) in the intracellular. 2-methyl-4-amino-5-hydroxymethylpyrimidine-diphosphate:4-methyl-5-(2-phosphoethyl)-thiazole 2-methyl-4-aminopyridine-5-methenyltransferase (EC 2.5.1.3), encoded by ECTR2_1947.